# Cardiolipin Biosynthesis CL(10:0/14:1(11Z)/16:0/24:0) (SMP0003532, PW004330)

Organism: Saccharomyces cerevisiae
Category: Metabolite Pathway / Metabolic

## Summary
The biosynthesis of cardiolipin (CL) begins in the endoplasmic reticulum. Glycerone phosphate interacts with an NADPH resulting in the release of NADP and glycerol 3-phosphate. Glycerol 3-phosphate reacts with glycerol-3-phosphate O-acyltransferase resulting in the release of 1-acyl-sn-glycerol 3-phosphate (lysophosphatidic acid or LysoPA). The resulting compound reacts with an acyl-CoA via lysophosphatidate acyltransferase, resulting in the release of a phosphatidic acid (PA or 1,2-diacyl-sn-glycerol 3-phosphate). Phosphatidic acid is transported to the mitochondrial outer membrane. Once in, it gets transported into the mitochondrial inner membrane. The phosphatidic acid reacts with cytidine triphosphate through a phosphatidate cytidyltransferase resulting in the release of a CDP-diacylglycerol (CDP-DG). The resulting compound reacts with a glycerol 3-phosphate through a CDP-diacylglycerol-glycerol-3-phosphate 3-phosphatidyltransferase resulting in the release of cytidine monophosphate and phosphatidylglycerophosphate (PGP). PGP reacts with phosphatidylglycerophosphatase GEP4 resulting in the release of phosphatidylglycerol (PG). PG reacts with a CDP-DG through a cardiolipin synthase resulting in the release of CL and cytidine monophosphate. Cardiolipin remodelling begins with the removal of an acyl chain to form 1-monolysocardiolipin (1-MLCL) via the lipase Cld1p. This is followed by the enzyme Taz1p transferring an acyl chain from a phospholipid (e.g. phosphatidylcholine) to reform cardiolipin.

## Proteins
Glycerol-3-phosphate O-acyltransferase 2 (GPT2, P36148); Glycerol-3-phosphate O-acyltransferase 1 (SCT1, P32784); acyl-CoA:lyso-phospholipid acyltransferase (ALE1, Q08548); Probable 1-acyl-sn-glycerol-3-phosphate acyltransferase (SLC1, P33333); Lipase 4 (TGL4, P36165); Lysophosphatidic acid:oleoyl-CoA acyltransferase 1 (LOA1, Q06508); Lipase 5 (TGL5, Q12043); CDP-diacylglycerol--glycerol-3-phosphate 3-phosphatidyltransferase (PGS1, P25578); Phosphatidate cytidylyltransferase, mitochondrial (TAM41, P53230); Phosphatidylglycerophosphatase GEP4, mitochondrial (GEP4, P38812); Protein UPS1, mitochondrial (UPS1, Q05776); Mitochondrial distribution and morphology protein 34 (MDM34, P53083); Phosphatidate cytidylyltransferase (CDS1, P38221); Mitochondrial distribution and morphology protein 35 (MDM35, O60200); Maintenance of mitochondrial morphology protein 1 (MMM1, P41800); Mitochondrial distribution and morphology protein 10 (MDM10, P18409); Mitochondrial distribution and morphology protein 12 (MDM12, Q92328); Cardiolipin synthase (CMP-forming) (CRD1, Q07560); lipase Cldp1 (CENPK1137D_3078, N1P9W4); transacylase Taz1p (CENPK1137D_1833, N1NWI7)

## Metabolites
(2E)-Hexadecenoyl-CoA; 1-MLCL(0:0/16:0/16:0/16:0); 1-palmitoylglycerol 3-phosphate; 2-MLCL(16:0/16:0/16:0/0:0); CDP-DG(10:0/14:1(11Z)); CDP-DG(16:0/24:0); CL(10:0/14:1(11Z)/16:0/24:0); Coenzyme A; Cytidine monophosphate; Cytidine triphosphate; Glycerol 3-phosphate; Glycerone phosphate; Hydrogen Ion; NADP; NADPH; PA(10:0/14:1(11Z)); PG(16:0/16:0); PGP(16:0/16:0); Palmityl-CoA; Phosphate; Pyrophosphate; Water

## Reactions and transport
1. Hydrogen Ion + Glycerone phosphate + NADPH => NADP + Glycerol 3-phosphate
2. (2E)-Hexadecenoyl-CoA + Glycerol 3-phosphate => Coenzyme A + 1-palmitoylglycerol 3-phosphate; catalyst: Glycerol-3-phosphate O-acyltransferase (GPT2, SCT1)
3. Palmityl-CoA + 1-palmitoylglycerol 3-phosphate => Coenzyme A + PA(10:0/14:1(11Z)); catalyst: oleoyl-CoA: lysophosphatidate acyltransferase (LOA1, ALE1, TGL4, SLC1, TGL5)
4. Transport: PA(10:0/14:1(11Z)) [Endoplasmic Reticulum] => PA(10:0/14:1(11Z)) [Mitochondrial Outer Membrane]; transporter: ERMES COMPLEX (MMM1, MDM12, MDM10, MDM34)
5. Transport: PA(10:0/14:1(11Z)) [Mitochondrial Outer Membrane] => PA(10:0/14:1(11Z)) [Inner Membrane]; transporter: Ups1/Mdm35p heterodimer (UPS1, MDM35)
6. Cytidine triphosphate + Hydrogen Ion + PA(10:0/14:1(11Z)) => CDP-DG(10:0/14:1(11Z)) + Pyrophosphate; catalyst: Phosphatidate cytidylyltransferase (CDS1, TAM41); EC 2.7.7.41
7. CDP-DG(10:0/14:1(11Z)) + Glycerol 3-phosphate => Cytidine monophosphate + PGP(16:0/16:0) + Hydrogen Ion; catalyst: CDP-diacylglycerol--glycerol-3-phosphate 3-phosphatidyltransferase (PGS1); EC 2.7.8.5
8. Water + PGP(16:0/16:0) => PG(16:0/16:0) + Phosphate; catalyst: Phosphatidylglycerophosphatase GEP4, mitochondrial (GEP4); EC 3.1.3.27
9. PG(16:0/16:0) + CDP-DG(16:0/24:0) => Cytidine monophosphate + Hydrogen Ion + CL(10:0/14:1(11Z)/16:0/24:0); catalyst: Cardiolipin synthase (CMP-forming) (CRD1); EC 2.7.8.41
10. CL(10:0/14:1(11Z)/16:0/24:0) => CL(10:0/14:1(11Z)/16:0/24:0) (the change is not specified)
11. CL(10:0/14:1(11Z)/16:0/24:0) => 1-MLCL(0:0/16:0/16:0/16:0); catalyst: lipase Cldp1 (CENPK1137D_3078)
12. 1-MLCL(0:0/16:0/16:0/16:0) => 2-MLCL(16:0/16:0/16:0/0:0)
13. 2-MLCL(16:0/16:0/16:0/0:0) => 2-MLCL(16:0/16:0/16:0/0:0) (the change is not specified)
14. 2-MLCL(16:0/16:0/16:0/0:0) => CL(10:0/14:1(11Z)/16:0/24:0); catalyst: transacylase Taz1p (CENPK1137D_1833)

## References
PMID 8196651, PMID 7961476, PMID 15210723, PMID 7476212, PMID 8789261, PMID 9169874, PMID 11544256, PMID 8196765, PMID 24374639, PMID 7608137, PMID 1332308, PMID 8972579, PMID 8203164